One subsystem of SRR9206212.asm1 (Gibbons-Lab/2021_microbiome_course_data), a genome-scale metabolic model of an organism or community that the file does not name: 69 reactions and 79 genes.
The model file names no subsystems; reactions are grouped by the subsystem or pathway that their identifiers have in BiGG, VMH, KEGG or MetaCyc, so a group may be only a fragment of its pathway.

reaction | equation | compartment | EC | gene rule | PMID
L arabinitol transport via passive diffusion | L Arabinitol [extracellular space] ⇌ L Arabinitol [cytosol] | several | - | - | -
4 aminobutyrate reversible transport in via proton symport | 4-Aminobutanoate [extracellular space] + H+ [extracellular space] → 4-Aminobutanoate [cytosol] + H+ [cytosol] | several | - | k79_471_25 | -
Acetaldehyde reversible transport | Acetaldehyde [extracellular space] ⇌ Acetaldehyde [cytosol] | several | - | none (spontaneous) | -
N-acetyl-D-mannosamine transport via PTS | N-Acetyl-D-mannosamine [extracellular space] + Phosphoenolpyruvate [cytosol] → N-Acetyl-D-mannosamine 6-phosphate [cytosol] + Pyruvate [cytosol] | several | - | k79_359_100 or (k79_359_101 and k79_359_102) | -
2 oxoglutarate reversible transport via symport | 2-Oxoglutarate [extracellular space] + H+ [extracellular space] → 2-Oxoglutarate [cytosol] + H+ [cytosol] | several | - | k79_838_18 | -
L alanine reversible transport via proton symport | L-Alanine [extracellular space] + H+ [extracellular space] → L-Alanine [cytosol] + H+ [cytosol] | several | - | k79_386_2 or k79_402_5 or k79_615_5 or k79_768_11 or k79_903_27 | -
Alanine-Sodium symporter | L-Alanine [extracellular space] + Sodium [extracellular space] → L-Alanine [cytosol] + Sodium [cytosol] | several | - | k79_359_77 or k79_386_2 or k79_448_7 or k79_615_15 or k79_615_5 or k79_768_11 or k79_903_27 or k79_990_43 | -
L arganine reversible transport via proton symport | L-Arginine [extracellular space] + H+ [extracellular space] → L-Arginine [cytosol] + H+ [cytosol] | several | - | k79_402_5 or k79_74_5 or k79_768_16 or k79_990_16 or k79_990_43 | -
ARGtiDF | L-Arginine [extracellular space] ⇌ L-Arginine [cytosol] | several | - | k79_935_9 or k79_990_43 | -
L-asparagine transport in via sodium symport | L-Asparagine [extracellular space] + Sodium [extracellular space] → L-Asparagine [cytosol] + Sodium [cytosol] | several | - | k79_359_77 or k79_448_7 | -
Biotin uptake | Biotin [extracellular space] + H+ [extracellular space] → Biotin [cytosol] + H+ [cytosol] | several | - | k79_921_39 | -
Benzoate transport (diffusion) | Benzoate [extracellular space] ⇌ Benzoate [cytosol] | several | - | none (spontaneous) | -
CAATPS | ATP [cytosol] + 2 Calcium [cytosol] + H2O [cytosol] → ADP [cytosol] + 2 Calcium [extracellular space] + H+ [extracellular space] + Phosphate [cytosol] | several | - | k79_373_1 | -
Choline transport via proton symport | Choline [extracellular space] + H+ [extracellular space] → Choline [cytosol] + H+ [cytosol] | several | - | k79_151_38 or k79_330_47 | -
Citrate reversible transport via symport | Citrate [extracellular space] + H+ [extracellular space] → Citrate [cytosol] + H+ [cytosol] | several | - | k79_151_14 or k79_151_31 | -
Citrate transport via sodium symport | Citrate [extracellular space] + Sodium [extracellular space] → Citrate [cytosol] + Sodium [cytosol] | several | - | k79_151_14 | -
CO2 transporter via diffusion | CO2 [extracellular space] ⇌ CO2 [cytosol] | several | - | none (spontaneous) | -
L cysteine reversible transport via proton symport | L-Cysteine [extracellular space] + H+ [extracellular space] → L-Cysteine [cytosol] + H+ [cytosol] | several | - | k79_402_5 or k79_961_30 | -
Cytidine transport in via sodium symport | Cytidine [extracellular space] + Sodium [extracellular space] → Cytidine [cytosol] + Sodium [cytosol] | several | - | k79_198_7 or k79_330_51 or k79_874_14 or k79_8_3 | -
Deoxyadenosine transport in via proton symport | Deoxyadenosine [extracellular space] + H+ [extracellular space] → Deoxyadenosine [cytosol] + H+ [cytosol] | several | - | k79_330_51 or k79_8_3 | -
Deoxycytidine transport in via proton symport | Deoxycytidine [extracellular space] + H+ [extracellular space] → Deoxycytidine [cytosol] + H+ [cytosol] | several | - | k79_198_7 or k79_330_51 or k79_8_3 | -
Deoxyguanosine transport in via proton symport | Deoxyguanosine [extracellular space] + H+ [extracellular space] → Deoxyguanosine [cytosol] + H+ [cytosol] | several | - | k79_8_3 | -
Deoxyinosine transport in via proton symport | Deoxyinosine [extracellular space] + H+ [extracellular space] → Deoxyinosine [cytosol] + H+ [cytosol] | several | - | k79_8_3 | -
Deoxyribose transport via ABC system | ATP [cytosol] + Deoxyribose [extracellular space] + H2O [cytosol] → ADP [cytosol] + Deoxyribose [cytosol] + H+ [cytosol] + Phosphate [cytosol] | several | - | k79_768_39 and k79_768_40 and k79_768_41 and k79_768_42 | -
Deoxyuridine transport in via proton symport | Deoxyuridine [extracellular space] + H+ [extracellular space] → Deoxyuridine [cytosol] + H+ [cytosol] | several | - | k79_330_51 or k79_8_3 | -
D lactate transport via proton symport | H+ [extracellular space] + D-Lactate [extracellular space] → H+ [cytosol] + D-Lactate [cytosol] | several | - | k79_874_18 | -
Iron  II  transport | Fe2+ [extracellular space] → Fe2+ [cytosol] | several | - | k79_346_6 or k79_401_130 or k79_40_1 or k79_528_4 or k79_903_9 or k79_993_65 | -
Formate transport via diffusion | Formate [cytosol] → Formate [extracellular space] | several | - | k79_471_21 | -
Fructose transport via PEP:Pyr PTS (f6p generating) | D-Fructose [extracellular space] + Phosphoenolpyruvate [cytosol] → D-Fructose 6-phosphate [cytosol] + Pyruvate [cytosol] | several | - | k79_471_32 | -
Fumarate transport via proton symport (2 H) | Fumarate [extracellular space] + 2 H+ [extracellular space] → Fumarate [cytosol] + 2 H+ [cytosol] | several | - | k79_485_1 | -
D-glucose transport in via proton symport | D-Glucose [extracellular space] + H+ [extracellular space] → D-Glucose [cytosol] + H+ [cytosol] | several | - | k79_352_14 | -
L glutamine reversible transport via proton symport | L-Glutamine [extracellular space] + H+ [extracellular space] → L-Glutamine [cytosol] + H+ [cytosol] | several | - | k79_402_5 | -
Glyceraldehyde facilitated diffusion | D-Glyceraldehyde [extracellular space] ⇌ D-Glyceraldehyde [cytosol] | several | - | k79_401_224 or (k79_735_10 and k79_735_11) | -
Glycolate transport via proton symport, reversible | Glycolate [extracellular space] + H+ [extracellular space] → Glycolate [cytosol] + H+ [cytosol] | several | - | k79_330_59 | -
Glycerol transport via channel | Glycerol [cytosol] ⇌ Glycerol [extracellular space] | several | - | k79_401_224 or k79_735_10 or (k79_735_10 and k79_735_11) | -
Glycine reversible transport via proton symport | Glycine [extracellular space] + H+ [extracellular space] → Glycine [cytosol] + H+ [cytosol] | several | - | k79_385_1 or k79_386_2 or k79_402_5 or k79_768_11 or k79_903_27 | -
Glycine transport via sodium symport | Glycine [extracellular space] + Sodium [extracellular space] → Glycine [cytosol] + Sodium [cytosol] | several | - | k79_359_77 or k79_386_2 or k79_448_7 | -
Guanine reversible transport via proton symport | Guanine [extracellular space] + H+ [extracellular space] → Guanine [cytosol] + H+ [cytosol] | several | - | k79_340_18 or k79_992_13 | -
H2O transport via diffusion | H2O [extracellular space] ⇌ H2O [cytosol] | several | - | k79_352_14 or k79_401_224 or k79_735_10 (can also be spontaneous) | -
Hypoxanthine reversible transport via proton symport | H+ [extracellular space] + Hypoxanthine [extracellular space] → H+ [cytosol] + Hypoxanthine [cytosol] | several | - | k79_340_18 or k79_992_13 | -
Hypoxanthine transport | Hypoxanthine [extracellular space] ⇌ Hypoxanthine [cytosol] | several | - | - | -
Potassium reversible transport  via proton symport | H+ [extracellular space] + Potassium [extracellular space] → H+ [cytosol] + Potassium [cytosol] | several | - | k79_742_1 or (k79_434_28 and k79_61_26) or (k79_434_28 and k79_742_1) | -
L lysine reversible transport via proton symport | H+ [extracellular space] + L-Lysine [extracellular space] → H+ [cytosol] + L-Lysine [cytosol] | several | - | k79_402_5 | -
LYStiDF | L-Lysine [extracellular space] ⇌ L-Lysine [cytosol] | several | - | k79_402_5 or k79_990_43 | -
L lactate reversible transport via proton symport | H+ [extracellular space] + L-Lactate [extracellular space] → H+ [cytosol] + L-Lactate [cytosol] | several | - | k79_330_59 or k79_812_62 or k79_874_18 | -
Maltotetraose transport via ABC system | ATP [cytosol] + H2O [cytosol] + Maltotetraose [extracellular space] → ADP [cytosol] + H+ [cytosol] + Maltotetraose [cytosol] + Phosphate [cytosol] | several | 3.6.3 | k79_335_5 and k79_335_6 | -
Malate transport via proton symport (2 H) | 2 H+ [extracellular space] + L-Malate [extracellular space] → 2 H+ [cytosol] + L-Malate [cytosol] | several | - | k79_485_1 | -
L methionine reversible transport via proton symport | H+ [extracellular space] + L-Methionine [extracellular space] → H+ [cytosol] + L-Methionine [cytosol] | several | - | k79_402_5 | -
Sodium transport (uniport) | Sodium [extracellular space] → Sodium [cytosol] | several | - | k79_352_14 | -
Sodium proton antiporter  HNA is 11 | H+ [extracellular space] + Sodium [cytosol] → H+ [cytosol] + Sodium [extracellular space] | several | - | k79_160_24 or k79_30_28 or k79_359_28 or k79_579_34 or k79_615_17 or k79_764_69 or k79_903_21 or (k79_889_7 and k79_889_8 and k79_889_9) | -
Nicotinamide acid uptake | Nicotinamide [extracellular space] ⇌ Nicotinamide [cytosol] | several | - | - | -
Ammonia reversible transport | Ammonium [extracellular space] ⇌ Ammonium [cytosol] | several | - | k79_348_16 or k79_401_224 or k79_735_10 | -
Heme transport | Protoheme [extracellular space] ⇌ Protoheme [cytosol] | several | - | k79_1018_10 | -
Phosphate reversible transport via symport | H+ [extracellular space] + Phosphate [extracellular space] → H+ [cytosol] + Phosphate [cytosol] | several | - | k79_742_62 | -
Pantothenate reversible transport via proton symport | H+ [extracellular space] + (R)-Pantothenate [extracellular space] → H+ [cytosol] + (R)-Pantothenate [cytosol] | several | - | k79_160_20 | -
L proline reversible transport via proton symport | H+ [extracellular space] + L-Proline [extracellular space] → H+ [cytosol] + L-Proline [cytosol] | several | - | k79_295_12 or k79_352_14 or k79_35_19 or k79_402_5 or k79_467_1 or k79_903_27 | -
Na+/Proline-L symporter | Sodium [extracellular space] + L-Proline [extracellular space] → Sodium [cytosol] + L-Proline [cytosol] | several | - | k79_295_12 or k79_352_14 | -
Pyridoxine transport via diffusion | Pyridoxine [extracellular space] ⇌ Pyridoxine [cytosol] | several | - | - | -
Pyruvate transport in via proton symport | H+ [extracellular space] + Pyruvate [extracellular space] → H+ [cytosol] + Pyruvate [cytosol] | several | - | k79_1092_60 | -
Spermidine transport in via proton antiport | H+ [extracellular space] + Spermidine [cytosol] → H+ [cytosol] + Spermidine [extracellular space] | several | - | k79_990_27 | -
Succinate transport via proton symport | H+ [extracellular space] + Succinate [extracellular space] → H+ [cytosol] + Succinate [cytosol] | several | - | k79_485_1 or k79_976_1 | -
Thymidine transport in via sodium symport | Sodium [extracellular space] + Thymidine [extracellular space] → Sodium [cytosol] + Thymidine [cytosol] | several | - | k79_198_7 or k79_330_51 or k79_874_14 or k79_8_3 | -
Uracil transport via facilated diffusion | Uracil [extracellular space] ⇌ Uracil [cytosol] | several | - | k79_41_58 | -
Urea transport via facilitate diffusion | Urea [extracellular space] ⇌ Urea [cytosol] | several | - | k79_352_14 or k79_401_224 or k79_735_10 | -
Uridine transport in via proton symport | H+ [extracellular space] + Uridine [extracellular space] → H+ [cytosol] + Uridine [cytosol] | several | - | k79_198_7 or k79_330_51 or k79_8_3 | -
D xylose reversible transport | D-Xylose [extracellular space] ⇌ D-Xylose [cytosol] | several | - | - | -
Ornithine transport via diffusion | Ornithine [extracellular space] ⇌ Ornithine [cytosol] | several | - | k79_990_43 | -
Putrescine/ornithine antiporter | Ornithine [cytosol] + Putrescine [extracellular space] ⇌ Ornithine [extracellular space] + Putrescine [cytosol] | several | - | k79_812_63 | -
Orntithine reversible transport in via proton symport | H+ [extracellular space] + Ornithine [extracellular space] → H+ [cytosol] + Ornithine [cytosol] | several | - | k79_402_5 or k79_74_5 | -

Subsystem: Transport, extracellular